Cardiolipin Biosynthesis CL(16:0/16:1(8Z)/18:2(9Z,12Z)/16:1(8Z)) (SMP0223622)

Organism: Homo sapiens
Category: Metabolic

Summary
Cardiolipin (CL) is an important component of the inner mitochondrial membrane where it constitutes about 20% of the total lipid composition. It is essential for the optimal function of numerous enzymes that are involved in mitochondrial energy metabolism (Wikipedia). Cardiolipin biosynthesis occurs mainly in the mitochondria, but there also exists an alternative synthesis route for CDP-diacylglycerol that takes place in the endoplasmic reticulum. This second route may supplement this pathway. All membrane-localized enzymes are coloured dark green in the image. First, dihydroxyacetone phosphate (or glycerone phosphate) from glycolysis is used by the cytosolic enzyme glycerol-3-phosphate dehydrogenase [NAD(+)] to synthesize sn-glycerol 3-phosphate. Second, the mitochondrial outer membrane enzyme glycerol-3-phosphate acyltransferase esterifies an acyl-group to the sn-1 position of sn-glycerol 3-phosphate to form 1-acyl-sn-glycerol 3-phosphate (lysophosphatidic acid or LPA). Third, the enzyme 1-acyl-sn-glycerol-3-phosphate acyltransferase converts LPA into phosphatidic acid (PA or 1,2-diacyl-sn-glycerol 3-phosphate) by esterifying an acyl-group to the sn-2 position of the glycerol backbone. PA is then transferred to the inner mitochondrial membrane to continue cardiolipin synthesis. Fourth, magnesium-dependent phosphatidate cytidylyltransferase catalyzes the conversion of PA into CDP-diacylglycerol. Fifth, CDP-diacylglycerol--glycerol-3-phosphate 3-phosphatidyltransferase synthesizes phosphatidylglycerophosphate (PGP). Sixth, phosphatidylglycerophosphatase and protein-tyrosine phosphatase dephosphorylates PGP to form phosphatidylglycerol (PG). Last, cardiolipin synthase catalyzes the synthesis of cardiolipin by transferring a phosphatidyl group from a second CDP-diacylglycerol to PG. It requires a divalent metal cation cofactor.

Proteins
Glycerol-3-phosphate dehydrogenase [NAD(+)], cytoplasmic (GPD1, P21695); 1-Acyl-sn-glycerol-3-phosphate acyltransferase epsilon (AGPAT5, Q9NUQ2); Phosphatidate cytidylyltransferase 2 (CDS2, O95674); CDP-diacylglycerol--glycerol-3-phosphate 3-phosphatidyltransferase, mitochondrial (PGS1, Q32NB8); Phosphatidylglycerophosphatase and protein-tyrosine phosphatase 1 (PTPMT1, Q8WUK0); Cardiolipin synthase (CRLS1, Q9UJA2); Glycerol-3-phosphate acyltransferase

Genes in the diagram
GPAM

Metabolites
CDP-DG(14:0/14:0); CDP-DG(16:0/14:0); Coenzyme A; Cytidine monophosphate; Cytidine triphosphate; Dihydroxyacetone phosphate; Glycerol 3-phosphate; Hydrogen Ion; LysoPA(16:0/0:0); NAD; NADH; Oleoyl-CoA; PA(16:0/14:0); PG(16:0/16:0); PGP(16:0/14:0); Phosphate; Pyrophosphate; Tetradecanoyl-CoA ; Water

Reactions among these elements
1. Dihydroxyacetone phosphate + NADH => Glycerol 3-phosphate + NAD; catalyst: Glycerol-3-phosphate dehydrogenase [NAD(+)], cytoplasmic (GPD1)

References
PMID 16678169, PMID 21173190, PMID 22409430, PMID 18238778, PMID 16460752, PMID 24549054, PMID 7772607, PMID 14702039, PMID 17974005